Phosphatidylcholine Biosynthesis PC(16:1(9Z)/20:4(5Z,8Z,11Z,14Z)) (SMP0080553, PW081569)

Organism: Bos taurus
Category: Metabolic

Summary
Phosphatidylcholines (PC) are a class of phospholipids that incorporate a phosphocholine headgroup into a diacylglycerol backbone. They are the most abundant phospholipid in eukaryotic cell membranes and has both structural and signalling roles. In eukaryotes, there exist two phosphatidylcholine biosynthesis pathways: the Kennedy pathway and the methylation pathway. The Kennedy pathway begins with the direct phosphorylation of free choline into phosphocholine followed by conversion into CDP-choline and subsequently phosphatidylcholine. It is the major synthesis route in animals. The methylation pathway involves the 3 successive methylations of phosphatidylethanolamine to form phosphatidylcholine. The first reaction of the Kennedy pathway involves the cytosol-localized enzyme choline/ethanolamine kinase catalyzing the conversion of choline into phosphocholine. Second, choline-phosphate cytidylyltransferase, localized to the endoplasmic reticulum membrane, catalyzes the conversion of phosphocholine to CDP-choline. Last, choline/ethanolaminephosphotransferase catalyzes phosphatidylcholine biosynthesis from CDP-choline. It requires either magnesium or manganese ions as cofactors. A parallel Kennedy pathway forms phosphatidylethanolamine from ethanolamine - the only difference being a different enzyme, ethanolamine-phosphate cytidylyltransferase, catalyzing the second step. Phosphatidylethanolamine is also synthesized from phosphatidylserine in the mitochondrial membrane by phosphatidylserine decarboxylase. Phosphatidylethanolamine funnels into the methylation pathway in which phosphatidylethanolamine N-methyltransferase (PEMT) then catalyzes three sequential N-methylation steps to convert phosphatidylethanolamine to phosphatidylcholine. PEMT uses S-adenosyl-L-methionine as a methyl donor.

Reactions
1. PS(16:1(9Z)/20:4(5Z,8Z,11Z,14Z)) => PE(16:1(9Z)/20:4(5Z,8Z,11Z,14Z)) + Carbon dioxide; catalysed by Phosphatidylserine decarboxylase proenzyme, mitochondrial (PISD)
2. Transport: PE(16:1(9Z)/20:4(5Z,8Z,11Z,14Z)) [Endoplasmic Reticulum Membrane] => PE(16:1(9Z)/20:4(5Z,8Z,11Z,14Z)) [Mitochondrial membrane]
3. Transport: PE(16:1(9Z)/20:4(5Z,8Z,11Z,14Z)) [Mitochondrial Inner Membrane] => PE(16:1(9Z)/20:4(5Z,8Z,11Z,14Z)) [Mitochondrial membrane]
4. PE(16:1(9Z)/20:4(5Z,8Z,11Z,14Z)) + S-Adenosylmethionine => PE-NMe(16:1(9Z)/20:4(5Z,8Z,11Z,14Z)) + S-Adenosylhomocysteine; catalysed by Phosphatidylethanolamine N-methyltransferase (PEMT)
5. PE-NMe(16:1(9Z)/20:4(5Z,8Z,11Z,14Z)) + S-Adenosylmethionine => S-Adenosylhomocysteine + PE-NMe2(16:1(9Z)/20:4(5Z,8Z,11Z,14Z)); catalysed by Phosphatidylethanolamine N-methyltransferase (PEMT); EC 2.1.1.71
6. S-Adenosylmethionine + PE-NMe2(16:1(9Z)/20:4(5Z,8Z,11Z,14Z)) => S-Adenosylhomocysteine + PC(16:1(9Z)/20:4(5Z,8Z,11Z,14Z)); catalysed by Phosphatidylethanolamine N-methyltransferase (PEMT); EC 2.1.1.71
7. Transport: PC(16:1(9Z)/20:4(5Z,8Z,11Z,14Z)) [Endoplasmic Reticulum Membrane] => PC(16:1(9Z)/20:4(5Z,8Z,11Z,14Z)) [Mitochondrial membrane]
8. Ethanolamine + Adenosine triphosphate => Adenosine diphosphate + Hydrogen Ion + O-Phosphoethanolamine; catalysed by Choline kinase alpha (CHKA); EC 2.7.1.82
9. Cytidine triphosphate + O-Phosphoethanolamine => CDP-Ethanolamine + Pyrophosphate; catalysed by Ethanolamine-phosphate cytidylyltransferase (PCYT2); EC 2.7.7.14
10. CDP-Ethanolamine + DG(16:1(9Z)/20:4(5Z,8Z,11Z,14Z)/0:0) => Cytidine monophosphate + PE(16:1(9Z)/20:4(5Z,8Z,11Z,14Z)); catalysed by Ethanolaminephosphotransferase 1 (SELENOI)
11. Choline + Adenosine triphosphate => Adenosine diphosphate + Phosphorylcholine; catalysed by Choline kinase alpha (CHKA)
12. Cytidine triphosphate + Phosphorylcholine => CDP-Choline + Pyrophosphate; catalysed by Ethanolamine-phosphate cytidylyltransferase (PCYT2); EC 2.7.7.15
13. DG(16:1(9Z)/20:4(5Z,8Z,11Z,14Z)/0:0) + CDP-Choline => Cytidine monophosphate + Hydrogen Ion + PC(16:1(9Z)/20:4(5Z,8Z,11Z,14Z)); catalysed by Ethanolaminephosphotransferase 1 (SELENOI)

Proteins
Phosphatidylethanolamine N-methyltransferase (PEMT, Q7YRH6); Phosphatidylserine decarboxylase proenzyme, mitochondrial (PISD, Q58DH2); Ethanolamine-phosphate cytidylyltransferase (PCYT2, Q5EA75); Choline kinase alpha (CHKA, F1MI39); Ethanolaminephosphotransferase 1 (SELENOI, Q17QM4)

Metabolites
Adenosine diphosphate; Adenosine triphosphate; CDP-Choline; CDP-Ethanolamine; Carbon dioxide; Choline; Cytidine monophosphate; Cytidine triphosphate; DG(16:1(9Z)/20:4(5Z,8Z,11Z,14Z)/0:0); Ethanolamine; Hydrogen Ion; O-Phosphoethanolamine; PC(16:1(9Z)/20:4(5Z,8Z,11Z,14Z)); PE(16:1(9Z)/20:4(5Z,8Z,11Z,14Z)); PE-NMe(16:1(9Z)/20:4(5Z,8Z,11Z,14Z)); PE-NMe2(16:1(9Z)/20:4(5Z,8Z,11Z,14Z)); PS(16:1(9Z)/20:4(5Z,8Z,11Z,14Z)); Phosphorylcholine; Pyrophosphate; S-Adenosylhomocysteine; S-Adenosylmethionine